Bacteroides_stercoris (ChildrenGutMicrobialGEMs): Reactions with no subsystem (part 1 of 2)
Organism: Bacteroides stercoris
403 reactions.

1. aminopeptidase (rxn12636)
   H+ + H2O + met-L-ala-L <-> L-Methionine + L-Alanine  (cyrosol)

2. aminopeptidase (rxn12644)
   H2O + ala-L-Thr-L <-> L-Threonine + L-Alanine  (cyrosol)

3. aminopeptidase (rxn12640)
   H2O + ala-L-glu-L <-> L-Alanine + L-Glutamate  (cyrosol)

4. aminopeptidase (rxn12634)
   H2O + gly-glu-L <-> Glycine + L-Glutamate  (cyrosol)

5. Hydrogenobyrinate  <=> Hydrogenobyrinate a,c diamide (rxn11544)
   2 ATP + H2O + 2 L-Glutamine + Hydrogenobyrinate <-> PPi + 2 ADP + 2 L-Glutamate + Hydrogenobyrinate diamide  (cyrosol)

6. 4-Hydroxy-L-glutamate:2-oxoglutarate aminotransferase (rxn02339), EC 2.6.1.1
   2-Oxoglutarate + 4-Hydroxy-L-glutamate <-> L-Glutamate + 4-Hydroxy-2-oxoglutarate  (cyrosol)

7. 10-Formyltetrahydrofolate:L-glutamate ligase (ADP-forming) (rxn01210), EC 6.3.2.12
   ATP + L-Glutamate + 10-Formyltetrahydrofolate -> H+ + ADP + Phosphate + 10-Formyl-THF-L-glutamate  (cyrosol)

8. GramNegativeBiomass auto biomass (biomass0)
   0.211073 L-Threonine + 0.50987 Glycine + 40.1102 ATP + 0.0146815 dCTP + 0.00309647 CoA + 0.246697 L-Arginine + 0.0173612 TTP + 0.127801 L-Methionine + 35.5403 H2O + 0.427934 L-Alanine + 0.00309647 ACP + 0.00309647 NADP + 0.00309647 Mg + 0.00309647 Menaquinone 8 + 0.135407 GTP + 0.00309647 NAD + 0.00309647 Riboflavin + 0.0146815 dGTP + 0.200831 L-Aspartate + 0.285438 L-Lysine + 0.010648 Dianteisoheptadecanoylphosphatidylglycerol + 0.00309647 Spermidine + 0.179456 L-Serine + 0.0841036 CTP + 0.184355 L-Proline + 0.0761465 L-Cysteine + 0.00309647 Ubiquinone-8 + 0.219088 L-Glutamate + 0.219088 L-Glutamine + 0.0173612 dATP + 0.00309647 GSH + 0.375389 L-Leucine + 0.120677 L-Tyrosine + 0.00309647 Sulfate + 0.00309647 Tetrahydrofolate + 0.00309647 K+ + 0.00309647 S-Adenosyl-L-methionine + Protein biosynthesis + 0.00309647 5-Methyltetrahydrofolate + 0.00309647 10-Formyltetrahydrofolate + DNA replication + 0.00309647 Co2+ + 0.200831 L-Asparagine + 0.010648 Isoheptadecanoylcardiolipin (B. subtilis) + 0.010648 Diisoheptadecanoylphosphatidylglycerol + 0.00309647 FAD + 0.0250106 Bactoprenyl diphosphate + 0.010648 Anteisoheptadecanoylcardiolipin (B. subtilis) + 0.0472019 L-Tryptophan + 0.00309647 Pyridoxal phosphate + 0.0908319 UTP + 0.00309647 TPP + RNA transcription + 0.241799 L-Isoleucine + 0.154519 L-Phenylalanine + 0.010648 Dianteisoheptadecanoylphosphatidylethanolamine + 0.00309647 2-Demethylmenaquinone 8 + 0.0792636 L-Histidine + 0.00309647 Fe2+ + 0.00309647 fe3 + 0.00309647 Cl- + 0.00309647 Mn2+ + 0.010648 Diisoheptadecanoylphosphatidylethanolamine + 0.010648 phosphatidylethanolamine dioctadecanoyl + 0.00309647 Zn2+ + 0.352233 L-Valine + 0.00309647 Cu2+ + 0.010648 Stearoylcardiolipin (B. subtilis) + 0.010648 Phosphatidylglycerol dioctadecanoyl + 0.00309647 Putrescine + 0.0250106 core oligosaccharide lipid A + 0.0250106 Peptidoglycan polymer (n subunits) + 0.00309647 Siroheme + 0.00309647 Ca2+ + 0.00309647 Calomide + 0.00309647 Heme -> 0.484604 PPi + 40 H+ + 40 ADP + 39.9969 Phosphate + 0.00309647 Dimethylbenzimidazole + 0.0250106 Peptidoglycan polymer (n-1 subunits) + 0.00309647 Cobinamide + 0.00309647 apo-ACP + Biomass  (cyrosol)

9. Peptidoglycan subunit synthesis (rxn10199)
   Undecaprenyl-diphospho-N-acetylmuramoyl--N-acetylglucosamine-L-ala-D-glu-meso-2-6-diaminopimeloyl-D-ala-D-ala + Peptidoglycan polymer (n-1 subunits) -> Bactoprenyl diphosphate + Peptidoglycan polymer (n subunits)  (cyrosol)
   Genes: unknown gene

10. aminopeptidase (rxn12637), EC 3.4.13.18
   H2O + gly-asp-L <-> Glycine + L-Aspartate  (cyrosol)

11. Gly-Cys aminopeptidase (rxn12844), EC 3.4.11.2
   H2O + Gly-Cys <-> Glycine + L-Cysteine  (cyrosol)

12. aminopeptidase (rxn12645)
   H2O + gly-asn-L <-> Glycine + L-Asparagine  (cyrosol)

13. Gly-Leu aminopeptidase (rxn12845), EC 3.4.11.2
   H2O + Gly-Leu <-> Glycine + L-Leucine  (cyrosol)

14. aminopeptidase (rxn12641), EC 3.4.13.18
   H2O + L-alanylglycine <-> Glycine + L-Alanine  (cyrosol)

15. aminopeptidase (rxn12646), EC 3.4.13.18
   H2O + Gly-Gln <-> Glycine + L-Glutamine  (cyrosol)

16. Gly-Phe aminopeptidase (rxn12846), EC 3.4.11.2
   H2O + Gly-Phe <-> Glycine + L-Phenylalanine  (cyrosol)

17. Gly-Try aminopeptidase (rxn12847), EC 3.4.11.2
   H2O + Gly-Tyr <-> Glycine + L-Tyrosine  (cyrosol)

18. aminopeptidase (rxn12635), EC 3.4.13.18
   H2O + Gly-Met <-> Glycine + L-Methionine  (cyrosol)

19. thiazole phosphate synthesis (rxn09310)
   ATP + 1-deoxy-D-xylulose5-phosphate + L-Cysteine + L-Tyrosine -> PPi + CO2 + H2O + L-Alanine + 4-Hydroxy-benzylalcohol + AMP + 4-Methyl-5--2-phosphoethyl-thiazole  (cyrosol)

20. aminopeptidase (rxn12633), EC 3.4.13.18
   H2O + ala-L-asp-L <-> L-Alanine + L-Aspartate  (cyrosol)

21. aminopeptidase (rxn12642), EC 3.4.13.18
   H2O + Ala-His <-> L-Alanine + L-Histidine  (cyrosol)

22. aminopeptidase (rxn12639), EC 3.4.13.18
   H2O + Ala-Gln <-> L-Alanine + L-Glutamine  (cyrosol)

23. rxn05144
   Glyceraldehyde3-phosphate + L-Glutamine + D-Ribulose5-phosphate -> 2 H+ + 3 H2O + Phosphate + L-Glutamate + Pyridoxal phosphate  (cyrosol)
   Genes: unknown gene

24. 4-hydroxy-benzyl-alcohol dehydrogenase (rxn12239)
   NAD + 4-Hydroxy-benzylalcohol -> H+ + NADH + p-Hydroxybenzaldehyde  (cyrosol)
   Genes: unknown gene

25. 10-methyl-trans-undec-2-enoyl-ACP:NAD+ oxidoreductase (A-specific) (rxn05448), EC 1.3.1.0
   H+ + NADH + 10-methyl-trans-undec-2-enoyl-ACP -> NAD + 10-methyl-undecanoyl-ACP  (cyrosol)

26. 10-methyl-undecanoyl-ACP:malonyl-[acyl-carrier-protein] C-acyltransferase (decarboxylating) (rxn05425), EC 2.3.1.0
   H+ + 10-methyl-undecanoyl-ACP + Malonyl-acyl-carrierprotein- -> CO2 + ACP + 12-methyl-3-oxo-tridecanoyl-ACP  (cyrosol)

27. 2-methylpropionyl-CoA:[acyl-carrier-protein] transferase (rxn05408), EC 2.3.1.0
   ACP + Isobutyryl-CoA <-> CoA + isobutyryl-ACP  (cyrosol)

28. 2-methylpropionyl-ACP:malonyl-[acyl-carrier-protein] C-acyltransferase (decarboxylating) (rxn05409), EC 2.3.1.0
   H+ + isobutyryl-ACP + Malonyl-acyl-carrierprotein- -> CO2 + ACP + 4-methyl-3-oxo-pentanoyl-ACP  (cyrosol)

29. hexadecanoyl-ACP:[acyl-carrier-protein] transferase (rxn05458), EC 2.3.1.2
   CoA + hexadecanoyl-acp <-> ACP + Palmitoyl-CoA  (cyrosol)

30. palmitoyl-1-acylglycerol-3-phosphate O-acyltransferase (rxn10211), EC 2.3.1.51
   Palmitoyl-CoA + 1-hexadecanoyl-sn-glycerol 3-phosphate -> CoA + 1,2-dihexadecanoyl-sn-glycerol 3-phosphate  (cyrosol)

31. diacylglycerol kinase (n-C16:0) (rxn08297), EC 2.7.1.107
   ATP + 1,2-Diacyl-sn-glycerol dihexadecanoyl <-> ADP + 1,2-dihexadecanoyl-sn-glycerol 3-phosphate  (cyrosol)

32. CDP-diacylglycerol synthetase (n-C16:0) (rxn08309), EC 2.7.7.41
   1,2-dihexadecanoyl-sn-glycerol 3-phosphate + CTP <-> PPi + CDP-1,2-dihexadecanoylglycerol  (cyrosol)

33. Phosphatidylserine syntase (n-C16:0) (rxn09208), EC 2.7.8.8
   L-Serine + CDP-1,2-dihexadecanoylglycerol -> H+ + CMP + phosphatidylserine dihexadecanoyl  (cyrosol)

34. Phosphatidylserine decarboxylase (n-C16:0) (rxn09200), EC 4.1.1.65
   2 H+ + phosphatidylserine dihexadecanoyl <-> CO2 + phosphatidylethanolamine dihexadecanoyl  (cyrosol)

35. Phosphatidylglycerol synthase (n-C16:0) (rxn09111), EC 2.7.8.5
   Glycerol-3-phosphate + CDP-1,2-dihexadecanoylglycerol <-> CMP + Phosphatidylglycerophosphate dihexadecanoyl  (cyrosol)

36. phosphatidylglycerol phosphate phosphatase (n-C16:0) (rxn09104), EC 3.1.3.27
   H2O + Phosphatidylglycerophosphate dihexadecanoyl -> H+ + Phosphate + Phosphatidylglycerol dihexadecanoyl  (cyrosol)

37. palmitoyl-cardiolipin synthase (rxn10334)
   2 Phosphatidylglycerol dihexadecanoyl <-> Glycerol + Palmitoylcardiolipin (B. subtilis)  (cyrosol)

38. isopentadecanoyl-cardiolipin synthase (rxn10340)
   2 Diisopentadecanoylphosphatidylglycerol <-> Isopentadecanoylcardiolipin (B. subtilis) + Glycerol  (cyrosol)

39. isoheptadecanoyl-cardiolipin synthase (rxn10337)
   2 Diisoheptadecanoylphosphatidylglycerol <-> Glycerol + Isoheptadecanoylcardiolipin (B. subtilis)  (cyrosol)

40. anteisoheptadecanoyl-cardiolipin synthase (rxn10338)
   2 Dianteisoheptadecanoylphosphatidylglycerol <-> Glycerol + Anteisoheptadecanoylcardiolipin (B. subtilis)  (cyrosol)

41. anteisopentadecanoyl-cardiolipin synthase (rxn10341)
   2 Dianteisopentadecanoylphosphatidylglycerol <-> Glycerol + Anteisopentadecanoylcardiolipin (B. subtilis)  (cyrosol)

42. myristoyl-cardiolipin synthase (rxn10335)
   2 Phosphatidylglycerol ditetradecanoyl <-> Glycerol + Myristoylcardiolipin (B. subtilis)  (cyrosol)

43. isohexadecanoyl-cardiolipin synthase (rxn10342)
   2 Diisohexadecanoylphosphatidylglycerol <-> Glycerol + Isohexadecanoylcardiolipin (B. subtilis)  (cyrosol)

44. isotetradecanoyl-cardiolipin synthase (rxn10339)
   2 Diisotetradecanoylphosphatidylglycerol <-> Glycerol + Isotetradecanoylcardiolipin (B. subtilis)  (cyrosol)

45. stearoyl-cardiolipin synthase (rxn10336)
   2 Phosphatidylglycerol dioctadecanoyl <-> Glycerol + Stearoylcardiolipin (B. subtilis)  (cyrosol)

46. 13-methyl-tetra-decanoyl-ACP:[acyl-carrier-protein] transferase (rxn05453), EC 2.3.1.0
   CoA + 13-methyl-tetra-decanoyl-ACP <-> ACP + fa3coa  (cyrosol)

47. isopentadecanoyl-1-acylglycerol-3-phosphate O-acyltransferase (rxn10217), EC 2.3.1.51
   fa3coa + 1-isopentadecanoyl-sn-glycerol 3-phosphate -> CoA + 1,2-diisopentadecanoyl-sn-glycerol 3-phosphate  (cyrosol)

48. isopentadecanoyl-Diacylglycerol kinase (rxn10256), EC 2.7.1.107
   ATP + 1,2-Diisopentadecanoyl-sn-glycerol <-> ADP + 1,2-diisopentadecanoyl-sn-glycerol 3-phosphate  (cyrosol)

49. isopentadecanoyl-phosphatidate cytidylyltransferase (rxn10223), EC 2.7.7.41
   CTP + 1,2-diisopentadecanoyl-sn-glycerol 3-phosphate <-> PPi + CDP-1,2-diisopentadecanoylglycerol  (cyrosol)

50. isopentadecanoyl-CDPdiacylglycerol-serine O-phosphatidyltransferase (rxn10229), EC 2.7.8.8
   L-Serine + CDP-1,2-diisopentadecanoylglycerol -> H+ + CMP + Diisopentadecanoylphosphatidylserine  (cyrosol)

51. isopentadecanoyl-phosphatidylserine decarboxylase (rxn10235), EC 4.1.1.65
   2 H+ + Diisopentadecanoylphosphatidylserine <-> CO2 + Diisopentadecanoylphosphatidylethanolamine  (cyrosol)

52. isopentadecanoyl-CDPdiacylglycerol:sn-glycerol-3-phosphate 3-phosphatidyltransferase (rxn10262), EC 2.7.8.5
   Glycerol-3-phosphate + CDP-1,2-diisopentadecanoylglycerol <-> CMP + Diisopentadecanoylphosphatidylglycerophosphate  (cyrosol)

53. isopentadecanoyl-Phosphatidylglycerophosphate phosphohydrolase (rxn10268), EC 3.1.3.27
   H2O + Diisopentadecanoylphosphatidylglycerophosphate -> H+ + Phosphate + Diisopentadecanoylphosphatidylglycerol  (cyrosol)

54. 14-methyl-hexa-decanoyl-ACP:[acyl-carrier-protein] transferase (rxn05452), EC 2.3.1.0
   CoA + 14-methyl-hexa-decanoyl-ACP <-> fa12coa + ACP  (cyrosol)

55. anteisoheptadecanoyl-1-acylglycerol-3-phosphate O-acyltransferase (rxn10215), EC 2.3.1.51
   1-anteisoheptadecanoyl-sn-glycerol 3-phosphate + fa12coa -> 1,2-dianteisoheptadecanoyl-sn-glycerol 3-phosphate + CoA  (cyrosol)

56. anteisoheptadecanoyl-phosphatidate cytidylyltransferase (rxn10221), EC 2.7.7.41
   1,2-dianteisoheptadecanoyl-sn-glycerol 3-phosphate + CTP <-> PPi + CDP-1,2-dianteisoheptadecanoylglycerol  (cyrosol)

57. anteisoheptadecanoyl-CDPdiacylglycerol-serine O-phosphatidyltransferase (rxn10227), EC 2.7.8.8
   L-Serine + CDP-1,2-dianteisoheptadecanoylglycerol -> H+ + CMP + Dianteisoheptadecanoylphosphatidylserine  (cyrosol)

58. anteisoheptadecanoyl-phosphatidylserine decarboxylase (rxn10233), EC 4.1.1.65
   2 H+ + Dianteisoheptadecanoylphosphatidylserine <-> CO2 + Dianteisoheptadecanoylphosphatidylethanolamine  (cyrosol)

59. anteisoheptadecanoyl-CDPdiacylglycerol:sn-glycerol-3-phosphate 3-phosphatidyltransferase (rxn10260), EC 2.7.8.5
   Glycerol-3-phosphate + CDP-1,2-dianteisoheptadecanoylglycerol <-> CMP + Dianteisoheptadecanoylphosphatidylglycerophosphate  (cyrosol)

60. anteisoheptadecanoyl-Phosphatidylglycerophosphate phosphohydrolase (rxn10266), EC 3.1.3.27
   H2O + Dianteisoheptadecanoylphosphatidylglycerophosphate -> H+ + Phosphate + Dianteisoheptadecanoylphosphatidylglycerol  (cyrosol)

61. anteisoheptadecanoyl-Diacylglycerol kinase (rxn10254), EC 2.7.1.107
   ATP + 1,2-Dianteisoheptadecanoyl-sn-glycerol <-> ADP + 1,2-dianteisoheptadecanoyl-sn-glycerol 3-phosphate  (cyrosol)

62. anteisoheptadecanoyl-glycerol-3-phosphate O-acyltransferase (rxn10206), EC 2.3.1.15
   fa12coa + Glycerol-3-phosphate -> 1-anteisoheptadecanoyl-sn-glycerol 3-phosphate + CoA  (cyrosol)
   Genes: unknown gene

63. stearyl-ACP:[acyl-carrier-protein] transferase (rxn05459), EC 2.3.1.3
   CoA + Octodecanoyl-ACP <-> ACP + strcoa  (cyrosol)

64. stearoyl-1-acylglycerol-3-phosphate O-acyltransferase (rxn10213), EC 2.3.1.51
   strcoa + 1-octadecanoyl-sn-glycerol 3-phosphate -> CoA + 1,2-dioctadecanoyl-sn-glycerol 3-phosphate  (cyrosol)

65. CDP-diacylglycerol synthetase (n-C18:0) (rxn08311), EC 2.7.7.41
   CTP + 1,2-dioctadecanoyl-sn-glycerol 3-phosphate <-> PPi + CDP-1,2-dioctadecanoylglycerol  (cyrosol)

66. Phosphatidylserine syntase (n-C18:0) (rxn09210), EC 2.7.8.8
   L-Serine + CDP-1,2-dioctadecanoylglycerol -> H+ + CMP + phosphatidylserine dioctadecanoyl  (cyrosol)

67. Phosphatidylserine decarboxylase (n-C18:0) (rxn09202), EC 4.1.1.65
   2 H+ + phosphatidylserine dioctadecanoyl <-> CO2 + phosphatidylethanolamine dioctadecanoyl  (cyrosol)

68. Phosphatidylglycerol synthase (n-C18:0) (rxn09113), EC 2.7.8.5
   Glycerol-3-phosphate + CDP-1,2-dioctadecanoylglycerol <-> CMP + Phosphatidylglycerophosphate dioctadecanoyl  (cyrosol)

69. phosphatidylglycerol phosphate phosphatase (n-C18:0) (rxn09106), EC 3.1.3.27
   H2O + Phosphatidylglycerophosphate dioctadecanoyl -> H+ + Phosphate + Phosphatidylglycerol dioctadecanoyl  (cyrosol)

70. diacylglycerol kinase (n-C18:0) (rxn08299), EC 2.7.1.107
   ATP + 1,2-Diacyl-sn-glycerol dioctadecanoyl <-> ADP + 1,2-dioctadecanoyl-sn-glycerol 3-phosphate  (cyrosol)

71. 3-methylbutanoyl-CoA:[acyl-carrier-protein] transferase (rxn05383), EC 2.3.1.0
   ACP + Isovaleryl-CoA <-> CoA + isovaleryl-ACP  (cyrosol)

72. 3-methylbutanoyl-ACP:malonyl-[acyl-carrier-protein] C-acyltransferase (decarboxylating) (rxn05384), EC 2.3.1.0
   H+ + Malonyl-acyl-carrierprotein- + isovaleryl-ACP -> CO2 + ACP + 5-methyl-3-oxo-hexanoyl-ACP  (cyrosol)

73. 14-methyl-pentadecanoyl-ACP:[acyl-carrier-protein] transferase (rxn05456), EC 2.3.1.0
   CoA + 14-methyl-pentadecanoyl-ACP <-> ACP + fa6coa  (cyrosol)

74. isohexadecanoyl-1-acylglycerol-3-phosphate O-acyltransferase (rxn10219), EC 2.3.1.51
   1-isohexadecanoyl-sn-glycerol 3-phosphate + fa6coa -> CoA + 1,2-diisohexadecanoyl-sn-glycerol 3-phosphate  (cyrosol)

75. isohexadecanoyl-phosphatidate cytidylyltransferase (rxn10225), EC 2.7.7.41
   1,2-diisohexadecanoyl-sn-glycerol 3-phosphate + CTP <-> PPi + CDP-1,2-diisohexadecanoylglycerol  (cyrosol)

76. isohexadecanoyl-CDPdiacylglycerol:sn-glycerol-3-phosphate 3-phosphatidyltransferase (rxn10264), EC 2.7.8.5
   CDP-1,2-diisohexadecanoylglycerol + Glycerol-3-phosphate <-> CMP + Diisohexadecanoylphosphatidylglycerophosphate  (cyrosol)

77. isohexadecanoyl-Phosphatidylglycerophosphate phosphohydrolase (rxn10270), EC 3.1.3.27
   H2O + Diisohexadecanoylphosphatidylglycerophosphate -> H+ + Phosphate + Diisohexadecanoylphosphatidylglycerol  (cyrosol)

78. isohexadecanoyl-CDPdiacylglycerol-serine O-phosphatidyltransferase (rxn10231), EC 2.7.8.8
   L-Serine + CDP-1,2-diisohexadecanoylglycerol -> H+ + CMP + Diisohexadecanoylphosphatidylserine  (cyrosol)

79. isohexadecanoyl-phosphatidylserine decarboxylase (rxn10237), EC 4.1.1.65
   2 H+ + Diisohexadecanoylphosphatidylserine <-> CO2 + Diisohexadecanoylphosphatidylethanolamine  (cyrosol)

80. isohexadecanoyl-Diacylglycerol kinase (rxn10258), EC 2.7.1.107
   ATP + 1,2-Diisohexadecanoyl-sn-glycerol <-> ADP + 1,2-diisohexadecanoyl-sn-glycerol 3-phosphate  (cyrosol)

81. 12-methyl-tridecanoyl-ACP:[acyl-carrier-protein] transferase (rxn05455), EC 2.3.1.0
   CoA + 12-methyl-tridecanoyl-ACP <-> ACP + fa1coa  (cyrosol)

82. isotetradecanoyl-1-acylglycerol-3-phosphate O-acyltransferase (rxn10216), EC 2.3.1.51
   fa1coa + 1-isotetradecanoyl-sn-glycerol 3-phosphate -> CoA + 1,2-diisotetradecanoyl-sn-glycerol 3-phosphate  (cyrosol)

83. isotetradecanoyl-Diacylglycerol kinase (rxn10255), EC 2.7.1.107
   ATP + 1,2-Diisotetradecanoyl-sn-glycerol <-> ADP + 1,2-diisotetradecanoyl-sn-glycerol 3-phosphate  (cyrosol)

84. isotetradecanoyl-phosphatidate cytidylyltransferase (rxn10222), EC 2.7.7.41
   CTP + 1,2-diisotetradecanoyl-sn-glycerol 3-phosphate <-> PPi + CDP-1,2-diisotetradecanoylglycerol  (cyrosol)

85. isotetradecanoyl-CDPdiacylglycerol:sn-glycerol-3-phosphate 3-phosphatidyltransferase (rxn10261), EC 2.7.8.5
   Glycerol-3-phosphate + CDP-1,2-diisotetradecanoylglycerol <-> CMP + Diisotetradecanoylphosphatidylglycerophosphate  (cyrosol)

86. isotetradecanoyl-Phosphatidylglycerophosphate phosphohydrolase (rxn10267), EC 3.1.3.27
   H2O + Diisotetradecanoylphosphatidylglycerophosphate -> H+ + Phosphate + Diisotetradecanoylphosphatidylglycerol  (cyrosol)

87. isotetradecanoyl-CDPdiacylglycerol-serine O-phosphatidyltransferase (rxn10228), EC 2.7.8.8
   L-Serine + CDP-1,2-diisotetradecanoylglycerol -> H+ + CMP + Diisotetradecanoylphosphatidylserine  (cyrosol)

88. isotetradecanoyl-phosphatidylserine decarboxylase (rxn10234), EC 4.1.1.65
   2 H+ + Diisotetradecanoylphosphatidylserine <-> CO2 + Diisotetradecanoylphosphatidylethanolamine  (cyrosol)

89. 12-methyl-tetra-decanoyl-ACP:[acyl-carrier-protein] transferase (rxn05451), EC 2.3.1.0
   CoA + 12-methyl-tetra-decanoyl-ACP <-> ACP + fa4coa  (cyrosol)

90. anteisopentadecanoyl-1-acylglycerol-3-phosphate O-acyltransferase (rxn10218), EC 2.3.1.51
   fa4coa + 1-anteisopentadecanoyl-sn-glycerol 3-phosphate -> CoA + 1,2-dianteisopentadecanoyl-sn-glycerol 3-phosphate  (cyrosol)

91. anteisopentadecanoyl-Diacylglycerol kinase (rxn10257), EC 2.7.1.107
   ATP + 1,2-Dianteisopentadecanoyl-sn-glycerol <-> ADP + 1,2-dianteisopentadecanoyl-sn-glycerol 3-phosphate  (cyrosol)

92. anteisopentadecanoyl-phosphatidate cytidylyltransferase (rxn10224), EC 2.7.7.41
   CTP + 1,2-dianteisopentadecanoyl-sn-glycerol 3-phosphate <-> PPi + CDP-1,2-dianteisopentadecanoylglycerol  (cyrosol)

93. anteisopentadecanoyl-CDPdiacylglycerol-serine O-phosphatidyltransferase (rxn10230), EC 2.7.8.8
   L-Serine + CDP-1,2-dianteisopentadecanoylglycerol -> H+ + CMP + Dianteisopentadecanoylphosphatidylserine  (cyrosol)

94. anteisopentadecanoyl-phosphatidylserine decarboxylase (rxn10236), EC 4.1.1.65
   2 H+ + Dianteisopentadecanoylphosphatidylserine <-> CO2 + Dianteisopentadecanoylphosphatidylethanolamine  (cyrosol)

95. anteisopentadecanoyl-CDPdiacylglycerol:sn-glycerol-3-phosphate 3-phosphatidyltransferase (rxn10263), EC 2.7.8.5
   CDP-1,2-dianteisopentadecanoylglycerol + Glycerol-3-phosphate <-> CMP + Dianteisopentadecanoylphosphatidylglycerophosphate  (cyrosol)

96. anteisopentadecanoyl-Phosphatidylglycerophosphate phosphohydrolase (rxn10269), EC 3.1.3.27
   H2O + Dianteisopentadecanoylphosphatidylglycerophosphate -> H+ + Phosphate + Dianteisopentadecanoylphosphatidylglycerol  (cyrosol)

97. 2-methylbutanoyl-CoA:[acyl-carrier-protein] transferase (rxn05358), EC 2.3.1.0
   ACP + 2-Methylbutyryl-CoA <-> CoA + 2-methylbutyryl-ACP  (cyrosol)

98. 4-methyl-3-oxo-hexanoyl-ACP:malonyl-[acyl-carrier-protein] C-acyltransferase (decarboxylating) (rxn05359), EC 2.3.1.0
   H+ + Malonyl-acyl-carrierprotein- + 2-methylbutyryl-ACP -> CO2 + ACP + 4-methyl-3-oxo-hexanoyl-ACP  (cyrosol)

99. tetradecanoyl-ACP:[acyl-carrier-protein] transferase (rxn05457), EC 2.3.1.1
   CoA + Myristoyl-ACP <-> ACP + Myristoyl-CoA  (cyrosol)

100. myristoyl-1-acylglycerol-3-phosphate O-acyltransferase (rxn10212), EC 2.3.1.51
   1-tetradecanoyl-sn-glycerol 3-phosphate + Myristoyl-CoA -> CoA + 1,2-ditetradecanoyl-sn-glycerol 3-phosphate  (cyrosol)

101. diacylglycerol kinase (n-C14:0) (rxn08295), EC 2.7.1.107
   ATP + 1,2-Diacyl-sn-glycerol ditetradecanoyl <-> ADP + 1,2-ditetradecanoyl-sn-glycerol 3-phosphate  (cyrosol)

102. CDP-diacylglycerol synthetase (n-C14:0) (rxn08307), EC 2.7.7.41
   CTP + 1,2-ditetradecanoyl-sn-glycerol 3-phosphate <-> PPi + CDP-1,2-ditetradecanoylglycerol  (cyrosol)

103. Phosphatidylserine syntase (n-C14:0) (rxn09206), EC 2.7.8.8
   L-Serine + CDP-1,2-ditetradecanoylglycerol -> H+ + CMP + phosphatidylserine ditetradecanoyl  (cyrosol)

104. Phosphatidylserine decarboxylase (n-C14:0) (rxn09198), EC 4.1.1.65
   2 H+ + phosphatidylserine ditetradecanoyl <-> CO2 + phosphatidylethanolamine ditetradecanoyl  (cyrosol)

105. Phosphatidylglycerol synthase (n-C14:0) (rxn09109), EC 2.7.8.5
   Glycerol-3-phosphate + CDP-1,2-ditetradecanoylglycerol <-> CMP + Phosphatidylglycerophosphate ditetradecanoyl  (cyrosol)

106. phosphatidylglycerol phosphate phosphatase (n-C14:0) (rxn09102), EC 3.1.3.27
   H2O + Phosphatidylglycerophosphate ditetradecanoyl -> H+ + Phosphate + Phosphatidylglycerol ditetradecanoyl  (cyrosol)

107. 15-methyl-hexa-decanoyl-ACP:[acyl-carrier-protein] transferase (rxn05454), EC 2.3.1.0
   CoA + 15-methyl-hexa-decanoyl-ACP <-> ACP + fa11coa  (cyrosol)

108. isoheptadecanoyl-1-acylglycerol-3-phosphate O-acyltransferase (rxn10214), EC 2.3.1.51
   fa11coa + 1-isoheptadecanoyl-sn-glycerol 3-phosphate -> CoA + 1,2-diisoheptadecanoyl-sn-glycerol 3-phosphate  (cyrosol)

109. isoheptadecanoyl-Diacylglycerol kinase (rxn10253), EC 2.7.1.107
   ATP + 1,2-Diisoheptadecanoyl-sn-glycerol <-> ADP + 1,2-diisoheptadecanoyl-sn-glycerol 3-phosphate  (cyrosol)

110. isoheptadecanoyl-phosphatidate cytidylyltransferase (rxn10220), EC 2.7.7.41
   CTP + 1,2-diisoheptadecanoyl-sn-glycerol 3-phosphate <-> PPi + CDP-1,2-diisoheptadecanoylglycerol  (cyrosol)

111. isoheptadecanoyl-CDPdiacylglycerol:sn-glycerol-3-phosphate 3-phosphatidyltransferase (rxn10259), EC 2.7.8.5
   CDP-1,2-diisoheptadecanoylglycerol + Glycerol-3-phosphate <-> CMP + Diisoheptadecanoylphosphatidylglycerophosphate  (cyrosol)

112. isoheptadecanoyl-Phosphatidylglycerophosphate phosphohydrolase (rxn10265), EC 3.1.3.27
   H2O + Diisoheptadecanoylphosphatidylglycerophosphate -> H+ + Phosphate + Diisoheptadecanoylphosphatidylglycerol  (cyrosol)

113. isoheptadecanoyl-CDPdiacylglycerol-serine O-phosphatidyltransferase (rxn10226), EC 2.7.8.8
   L-Serine + CDP-1,2-diisoheptadecanoylglycerol -> H+ + CMP + Diisoheptadecanoylphosphatidylserine  (cyrosol)

114. isoheptadecanoyl-phosphatidylserine decarboxylase (rxn10232), EC 4.1.1.65
   2 H+ + Diisoheptadecanoylphosphatidylserine <-> CO2 + Diisoheptadecanoylphosphatidylethanolamine  (cyrosol)

115. isoheptadecanoyl-glycerol-3-phosphate O-acyltransferase (rxn10205), EC 2.3.1.15
   Glycerol-3-phosphate + fa11coa -> CoA + 1-isoheptadecanoyl-sn-glycerol 3-phosphate  (cyrosol)
   Genes: unknown gene

116. acyl-[acyl-carrier-protein] synthetase  (n-C12:0) (rxn08020), EC 6.2.1.20
   H+ + ATP + ACP + ddca -> PPi + AMP + Dodecanoyl-ACP  (cyrosol)
   Genes: unknown gene

117. 1-tetradecanoyl-sn-glycerol 3-phosphate O-acyltransferase (n-C12:0) (rxn08083), EC 2.3.1.51
   Dodecanoyl-ACP + 1-dodecanoyl-sn-glycerol 3-phosphate -> ACP + 1,2-didodecanoyl-sn-glycerol 3-phosphate  (cyrosol)

118. diacylglycerol kinase (n-C12:0) (rxn08294), EC 2.7.1.107
   ATP + 1,2-Diacyl-sn-glycerol didodecanoyl <-> ADP + 1,2-didodecanoyl-sn-glycerol 3-phosphate  (cyrosol)

119. CDP-diacylglycerol synthetase (n-C12:0) (rxn08306), EC 2.7.7.41
   CTP + 1,2-didodecanoyl-sn-glycerol 3-phosphate <-> PPi + CDP-1,2-didodecanoylglycerol  (cyrosol)

120. Phosphatidylglycerol synthase (n-C12:0) (rxn09108), EC 2.7.8.5
   Glycerol-3-phosphate + CDP-1,2-didodecanoylglycerol <-> CMP + Phosphatidylglycerophosphate didodecanoyl  (cyrosol)

121. phosphatidylglycerol phosphate phosphatase (n-C14:0) (rxn09101), EC 3.1.3.27
   H2O + Phosphatidylglycerophosphate didodecanoyl -> H+ + Phosphate + Phosphatidylglycerol didodecanoyl  (cyrosol)

122. Phosphatidylserine syntase (n-C12:0) (rxn09205), EC 2.7.8.8
   L-Serine + CDP-1,2-didodecanoylglycerol -> H+ + CMP + phosphatidylserine didodecanoyl  (cyrosol)

123. Phosphatidylserine decarboxylase (n-C12:0) (rxn09197), EC 4.1.1.65
   2 H+ + phosphatidylserine didodecanoyl <-> CO2 + phosphatidylethanolamine didodecanoyl  (cyrosol)

124. 4-methyl-3-oxo-hexanoyl-ACP:NADP+ oxidoreductase (rxn05360), EC 1.1.1.0
   H+ + NADPH + 4-methyl-3-oxo-hexanoyl-ACP <-> NADP + 4-methyl-3-hydroxy-hexanoyl-ACP  (cyrosol)

125. 4-methyl-3-hydroxy-hexanoyl-ACP hydro-lyase (rxn05361), EC 4.2.1.0
   4-methyl-3-hydroxy-hexanoyl-ACP -> H2O + 4-methyl-trans-hex-2-enoyl-ACP  (cyrosol)
   Genes: unknown gene

126. 4-methyl-trans-hex-2-enoyl-ACP:NAD+ oxidoreductase (A-specific) (rxn05433), EC 1.3.1.0
   H+ + NADH + 4-methyl-trans-hex-2-enoyl-ACP -> NAD + 4-methyl-hexanoyl-ACP  (cyrosol)

127. 4-methyl-hexanoyl-ACP:malonyl-[acyl-carrier-protein] C-acyltransferase (decarboxylating) (rxn05363), EC 2.3.1.0
   H+ + Malonyl-acyl-carrierprotein- + 4-methyl-hexanoyl-ACP -> CO2 + ACP + 6-methyl-3-oxo-octanoyl-ACP  (cyrosol)

128. 6-methyl-3-oxo-octanoyl-ACP:NADP+ oxidoreductase (rxn05364), EC 1.1.1.0
   H+ + NADPH + 6-methyl-3-oxo-octanoyl-ACP <-> NADP + 6-methyl-3-hydroxy-octanoyl-ACP  (cyrosol)

129. 6-methyl-3-hydroxy-octanoyl-ACP hydro-lyase (rxn05365), EC 4.2.1.0
   6-methyl-3-hydroxy-octanoyl-ACP -> H2O + 6-methyl-trans-oct-2-enoyl-ACP  (cyrosol)
   Genes: unknown gene

130. 6-methyl-trans-oct-2-enoyl-ACP:NAD+ oxidoreductase (A-specific) (rxn05434), EC 1.3.1.0
   H+ + NADH + 6-methyl-trans-oct-2-enoyl-ACP -> NAD + 6-methyl-octanoyl-ACP  (cyrosol)

131. 6-methyl-octanoyl-ACP:malonyl-[acyl-carrier-protein] C-acyltransferase (decarboxylating) (rxn05367), EC 2.3.1.0
   H+ + Malonyl-acyl-carrierprotein- + 6-methyl-octanoyl-ACP -> CO2 + ACP + 8-methyl-3-oxo-decanoyl-ACP  (cyrosol)

132. 8-methyl-3-oxo-decanoyl-ACP:NADP+ oxidoreductase (rxn05368), EC 1.1.1.0
   H+ + NADPH + 8-methyl-3-oxo-decanoyl-ACP <-> NADP + 8-methyl-3-hydroxy-decanoyl-ACP  (cyrosol)

133. 8-methyl-3-hydroxy-decanoyl-ACP hydro-lyase (rxn05369), EC 4.2.1.0
   8-methyl-3-hydroxy-decanoyl-ACP -> H2O + 8-methyl-trans-dec-2-enoyl-ACP  (cyrosol)
   Genes: unknown gene

134. 8-methyl-trans-dec-2-enoyl-ACP:NAD+ oxidoreductase (A-specific) (rxn05435), EC 1.3.1.0
   H+ + NADH + 8-methyl-trans-dec-2-enoyl-ACP -> NAD + 8-methyl-decanoyl-ACP  (cyrosol)

135. 8-methyl-decanoyl-ACP:malonyl-[acyl-carrier-protein] C-acyltransferase (decarboxylating) (rxn05371), EC 2.3.1.0
   H+ + Malonyl-acyl-carrierprotein- + 8-methyl-decanoyl-ACP -> CO2 + ACP + 10-methyl-3-oxo-dodecanoyl-ACP  (cyrosol)

136. 10-methyl-3-oxo-dodecanoyl-ACP:NADP+ oxidoreductase (rxn05372), EC 1.1.1.0
   H+ + NADPH + 10-methyl-3-oxo-dodecanoyl-ACP <-> NADP + 10-methyl-3-hydroxy-dodecanoyl-ACP  (cyrosol)

137. 10-methyl-3-hydroxy-dodecanoyl-ACP hydro-lyase (rxn05373), EC 4.2.1.0
   10-methyl-3-hydroxy-dodecanoyl-ACP -> H2O + 10-methyl-trans-dodec-2-enoyl-ACP  (cyrosol)
   Genes: unknown gene

138. 10-methyl-trans-dodec-2-enoyl-ACP:NAD+ oxidoreductase (A-specific) (rxn05436), EC 1.3.1.0
   H+ + NADH + 10-methyl-trans-dodec-2-enoyl-ACP -> NAD + 10-methyl-dodecanoyl-ACP  (cyrosol)

139. 10-methyl-dodecanoyl-ACP:malonyl-[acyl-carrier-protein] C-acyltransferase (decarboxylating) (rxn05375), EC 2.3.1.0
   H+ + Malonyl-acyl-carrierprotein- + 10-methyl-dodecanoyl-ACP -> CO2 + ACP + 12-methyl-3-oxo-tetra-decanoyl-ACP  (cyrosol)

140. 12-methyl-3-oxo-tetra-decanoyl-ACP:NADP+ oxidoreductase (rxn05376), EC 1.1.1.0
   H+ + NADPH + 12-methyl-3-oxo-tetra-decanoyl-ACP <-> NADP + 12-methyl-3-hydroxy-tetra-decanoyl-ACP  (cyrosol)

141. 12-methyl-3-hydroxy-tetra-decanoyl-ACP hydro-lyase (rxn05377), EC 4.2.1.0
   12-methyl-3-hydroxy-tetra-decanoyl-ACP -> H2O + 12-methyl-trans-tetra-dec-2-enoyl-ACP  (cyrosol)
   Genes: unknown gene

142. 12-methyl-trans-tetra-dec-2-enoyl-ACP:NAD+ oxidoreductase (A-specific) (rxn05437), EC 1.3.1.0
   H+ + NADH + 12-methyl-trans-tetra-dec-2-enoyl-ACP -> NAD + 12-methyl-tetra-decanoyl-ACP  (cyrosol)

143. 12-methyl-tetra-decanoyl-ACP:malonyl-[acyl-carrier-protein] C-acyltransferase (decarboxylating) (rxn05379), EC 2.3.1.0
   H+ + Malonyl-acyl-carrierprotein- + 12-methyl-tetra-decanoyl-ACP -> CO2 + ACP + 14-methyl-3-oxo-hexa-decanoyl-ACP  (cyrosol)

144. 14-methyl-3-oxo-hexa-decanoyl-ACP:NADP+ oxidoreductase (rxn05380), EC 1.1.1.0
   H+ + NADPH + 14-methyl-3-oxo-hexa-decanoyl-ACP <-> NADP + 14-methyl-3-hydroxy-hexa-decanoyl-ACP  (cyrosol)

145. 14-methyl-3-hydroxy-hexa-decanoyl-ACP hydro-lyase (rxn05381), EC 4.2.1.0
   14-methyl-3-hydroxy-hexa-decanoyl-ACP -> H2O + 14-methyl-trans-hexa-dec-2-enoyl-ACP  (cyrosol)
   Genes: unknown gene

146. 14-methyl-trans-hexa-dec-2-enoyl-ACP:NAD+ oxidoreductase (A-specific) (rxn05438), EC 1.3.1.0
   H+ + NADH + 14-methyl-trans-hexa-dec-2-enoyl-ACP -> NAD + 14-methyl-hexa-decanoyl-ACP  (cyrosol)

147. 5-methyl-3-oxo-hexanoyl-ACP:NADP+ oxidoreductase (rxn05385), EC 1.1.1.0
   H+ + NADPH + 5-methyl-3-oxo-hexanoyl-ACP <-> NADP + 5-methyl-3-hydroxy-hexanoyl-ACP  (cyrosol)

148. 5-methyl-3-hydroxy-hexanoyl-ACP hydro-lyase (rxn05386), EC 4.2.1.0
   5-methyl-3-hydroxy-hexanoyl-ACP -> H2O + 5-methyl-trans-hex-2-enoyl-ACP  (cyrosol)
   Genes: unknown gene

149. 5-methyl-trans-hex-2-enoyl-ACP:NAD+ oxidoreductase (A-specific) (rxn05439), EC 1.3.1.0
   H+ + NADH + 5-methyl-trans-hex-2-enoyl-ACP -> NAD + 5-methyl-hexanoyl-ACP  (cyrosol)

150. 5-methyl-hexanoyl-ACP:malonyl-[acyl-carrier-protein] C-acyltransferase (decarboxylating) (rxn05388), EC 2.3.1.0
   H+ + Malonyl-acyl-carrierprotein- + 5-methyl-hexanoyl-ACP -> CO2 + ACP + 7-methyl-3-oxo-octanoyl-ACP  (cyrosol)

151. 7-methyl-3-oxo-octanoyl-ACP:NADP+ oxidoreductase (rxn05389), EC 1.1.1.0
   H+ + NADPH + 7-methyl-3-oxo-octanoyl-ACP <-> NADP + 7-methyl-3-hydroxy-octanoyl-ACP  (cyrosol)

152. 7-methyl-3-hydroxy-octanoyl-ACP hydro-lyase (rxn05390), EC 4.2.1.0
   7-methyl-3-hydroxy-octanoyl-ACP -> H2O + 7-methyl-trans-oct-2-enoyl-ACP  (cyrosol)
   Genes: unknown gene

153. 7-methyl-trans-oct-2-enoyl-ACP:NAD+ oxidoreductase (A-specific) (rxn05440), EC 1.3.1.0
   H+ + NADH + 7-methyl-trans-oct-2-enoyl-ACP -> NAD + 7-methyl-octanoyl-ACP  (cyrosol)

154. 7-methyl-octanoyl-ACP:malonyl-[acyl-carrier-protein] C-acyltransferase (decarboxylating) (rxn05392), EC 2.3.1.0
   H+ + Malonyl-acyl-carrierprotein- + 7-methyl-octanoyl-ACP -> CO2 + ACP + 9-methyl-3-oxo-decanoyl-ACP  (cyrosol)

155. 9-methyl-3-oxo-decanoyl-ACP:NADP+ oxidoreductase (rxn05393), EC 1.1.1.0
   H+ + NADPH + 9-methyl-3-oxo-decanoyl-ACP <-> NADP + 9-methyl-3-hydroxy-decanoyl-ACP  (cyrosol)

156. 9-methyl-3-hydroxy-decanoyl-ACP hydro-lyase (rxn05394), EC 4.2.1.0
   9-methyl-3-hydroxy-decanoyl-ACP -> H2O + 9-methyl-trans-dec-2-enoyl-ACP  (cyrosol)
   Genes: unknown gene

157. 9-methyl-trans-dec-2-enoyl-ACP:NAD+ oxidoreductase (A-specific) (rxn05441), EC 1.3.1.0
   H+ + NADH + 9-methyl-trans-dec-2-enoyl-ACP -> NAD + 9-methyl-decanoyl-ACP  (cyrosol)

158. 9-methyl-decanoyl-ACP:malonyl-[acyl-carrier-protein] C-acyltransferase (decarboxylating) (rxn05396), EC 2.3.1.0
   H+ + Malonyl-acyl-carrierprotein- + 9-methyl-decanoyl-ACP -> CO2 + ACP + 11-methyl-3-oxo-dodecanoyl-ACP  (cyrosol)

159. 11-methyl-3-oxo-dodecanoyl-ACP:NADP+ oxidoreductase (rxn05397), EC 1.1.1.0
   H+ + NADPH + 11-methyl-3-oxo-dodecanoyl-ACP <-> NADP + 11-methyl-3-hydroxy-dodecanoyl-ACP  (cyrosol)

160. 11-methyl-3-hydroxy-dodecanoyl-ACP hydro-lyase (rxn05398), EC 4.2.1.0
   11-methyl-3-hydroxy-dodecanoyl-ACP -> H2O + 11-methyl-trans-dodec-2-enoyl-ACP  (cyrosol)
   Genes: unknown gene

161. 11-methyl-trans-dodec-2-enoyl-ACP:NAD+ oxidoreductase (A-specific) (rxn05442), EC 1.3.1.0
   H+ + NADH + 11-methyl-trans-dodec-2-enoyl-ACP -> NAD + 11-methyl-dodecanoyl-ACP  (cyrosol)

162. 11-methyl-dodecanoyl-ACP:malonyl-[acyl-carrier-protein] C-acyltransferase (decarboxylating) (rxn05400), EC 2.3.1.0
   H+ + Malonyl-acyl-carrierprotein- + 11-methyl-dodecanoyl-ACP -> CO2 + ACP + 13-methyl-3-oxo-tetra-decanoyl-ACP  (cyrosol)

163. 13-methyl-3-oxo-tetra-decanoyl-ACP:NADP+ oxidoreductase (rxn05401), EC 1.1.1.0
   H+ + NADPH + 13-methyl-3-oxo-tetra-decanoyl-ACP <-> NADP + 13-methyl-3-hydroxy-tetra-decanoyl-ACP  (cyrosol)

164. 13-methyl-3-hydroxy-tetra-decanoyl-ACP hydro-lyase (rxn05402), EC 4.2.1.0
   13-methyl-3-hydroxy-tetra-decanoyl-ACP -> H2O + 13-methyl-trans-tetra-dec-2-enoyl-ACP  (cyrosol)
   Genes: unknown gene

165. 13-methyl-trans-tetra-dec-2-enoyl-ACP:NAD+ oxidoreductase (A-specific) (rxn05443), EC 1.3.1.0
   H+ + NADH + 13-methyl-trans-tetra-dec-2-enoyl-ACP -> NAD + 13-methyl-tetra-decanoyl-ACP  (cyrosol)

166. 13-methyl-tetra-decanoyl-ACP:malonyl-[acyl-carrier-protein] C-acyltransferase (decarboxylating) (rxn05404), EC 2.3.1.0
   H+ + Malonyl-acyl-carrierprotein- + 13-methyl-tetra-decanoyl-ACP -> CO2 + ACP + 15-methyl-3-oxo-hexa-decanoyl-ACP  (cyrosol)

167. 15-methyl-3-oxo-hexa-decanoyl-ACP:NADP+ oxidoreductase (rxn05405), EC 1.1.1.0
   H+ + NADPH + 15-methyl-3-oxo-hexa-decanoyl-ACP <-> NADP + 15-methyl-3-hydroxy-hexa-decanoyl-ACP  (cyrosol)

168. 15-methyl-3-hydroxy-hexa-decanoyl-ACP hydro-lyase (rxn05406), EC 4.2.1.0
   15-methyl-3-hydroxy-hexa-decanoyl-ACP -> H2O + 15-methyl-trans-hexa-dec-2-enoyl-ACP  (cyrosol)
   Genes: unknown gene

169. 15-methyl-trans-hexa-dec-2-enoyl-ACP:NAD+ oxidoreductase (A-specific) (rxn05444), EC 1.3.1.0
   H+ + NADH + 15-methyl-trans-hexa-dec-2-enoyl-ACP -> NAD + 15-methyl-hexa-decanoyl-ACP  (cyrosol)

170. 4-methyl-3-oxo-pentanoyl-ACP:NADP+ oxidoreductase (rxn05410), EC 1.1.1.0
   H+ + NADPH + 4-methyl-3-oxo-pentanoyl-ACP <-> NADP + 4-methyl-3-hydroxy-pentanoyl-ACP  (cyrosol)

171. 12-methyl-3-oxo-tridecanoyl-ACP:NADP+ oxidoreductase (rxn05426), EC 1.1.1.0
   H+ + NADPH + 12-methyl-3-oxo-tridecanoyl-ACP <-> NADP + 12-methyl-3-hydroxy-tridecanoyl-ACP  (cyrosol)

172. NCAIR synthetase and NCAIR mutase (rxn05229)
   ATP + AIR + H2CO3 -> H+ + ADP + Phosphate + 5'-Phosphoribosyl-4-carboxy-5-aminoimidazole  (cyrosol)

173. L-rhamnose transport via proton symport (rxn05646)
   H+ [extracellular] + L-Rhamnose [extracellular] <-> H+ [cyrosol] + L-Rhamnose [cyrosol]

174. Vitamin ABC transport (rxn05187)
   ATP [cyrosol] + H2O [cyrosol] + Vitamin B12 [extracellular] -> H+ [cyrosol] + ADP [cyrosol] + Phosphate [cyrosol] + Vitamin B12 [cyrosol]

175. INSt2r (rxn05316)
   H+ [extracellular] + Inosine [extracellular] <-> H+ [cyrosol] + Inosine [cyrosol]

176. 3-Oxooctodecanoyl-ACP:malonyl-[acyl-carrier-protein] C-acyltransferase (decarboxylating) (rxn05460), EC 2.3.1.0
   H+ + hexadecanoyl-acp + Malonyl-acyl-carrierprotein- -> CO2 + ACP + 3-Oxooctodecanoyl-ACP  (cyrosol)

177. 3-Hydroxyoctodecanoyl-ACP:NADP+ oxidoreductase (rxn05461), EC 1.1.1.0
   H+ + NADPH + 3-Oxooctodecanoyl-ACP <-> NADP + 3-Hydroxyoctodecanoyl-ACP  (cyrosol)

178. NADH dehydrogenase (ubiquinone-8 & 3.5 protons) (rxn10122), EC 1.6.5.3
   4.5 H+ [cyrosol] + NADH [cyrosol] + Ubiquinone-8 [cyrosol] <-> NAD [cyrosol] + 3.5 H+ [extracellular] + Ubiquinol-8 [cyrosol]

179. LYSt3r (rxn05305)
   H+ [extracellular] + L-Lysine [cyrosol] <-> H+ [cyrosol] + L-Lysine [extracellular]

180. Spermidine-ABC transport (rxn05175), EC 3.6.3.31
   ATP [cyrosol] + H2O [cyrosol] + Spermidine [extracellular] -> H+ [cyrosol] + ADP [cyrosol] + Phosphate [cyrosol] + Spermidine [cyrosol]

181. Spermidine acetyltransferase (rxn09264), EC 2.3.1.57
   Acetyl-CoA + Spermidine -> H+ + CoA + N1-Acetylspermidine  (cyrosol)

182. Spermidine acetyltransferase (N8) (rxn09265), EC 2.3.1.57
   Acetyl-CoA + Spermidine -> H+ + CoA + N8-Acetylspermidine  (cyrosol)

183. S-(5-deoxy-D-ribos-5-yl)-L-homocysteine homocysteine-lyase (rxn05958), EC 4.4.1.21
   S-Ribosylhomocysteine -> Homocysteine + 4-5-dihydroxy-2-3-pentanedione  (cyrosol)

184. Galactitol transport via PEP:Pyr PTS (rxn05567)
   Phosphoenolpyruvate [cyrosol] + Dulcose [extracellular] <-> Pyruvate [cyrosol] + Galactitol 1-phosphate [cyrosol]

185. rxn05938, EC 1.2.7.1
   H+ + CO2 + Acetyl-CoA + Reducedferredoxin <-> CoA + Pyruvate + Oxidizedferredoxin  (cyrosol)

186. 2-Acetolactate pyruvate-lyase (carboxylating) (rxn02185), EC 2.2.1.6
   ALCTT + TPP <-> Pyruvate + 2-Hydroxyethyl-ThPP  (cyrosol)

187. (S)-2-Aceto-2-hydroxybutanoate pyruvate-lyase (carboxylating) (rxn03194), EC 2.2.1.6
   2-Hydroxyethyl-ThPP + 2-Oxobutyrate <-> 2-Aceto-2-hydroxybutanoate + TPP  (cyrosol)

188. 2-oxoglutarate synthase (rev) (rxn05939), EC 1.2.7.3
   H+ + CO2 + Succinyl-CoA + Reducedferredoxin <-> CoA + 2-Oxoglutarate + Oxidizedferredoxin  (cyrosol)

189. NAD kinase (dTTP) (rxn10060), EC 2.7.1.23
   TTP + NAD <-> NADP + dTDP  (cyrosol)

190. Superoxide:superoxide oxidoreductase (rxn00206), EC 1.15.1.1
   2 O2- -> O2 + H2O2  (cyrosol)

191. Guanosine ion-coupled transport (rxn05204)
   H+ [extracellular] + Guanosine [extracellular] <-> H+ [cyrosol] + Guanosine [cyrosol]